Vitamin B2 metabolism in Escherichia coli KTE36
Subsystem of AGORA2 Escherichia coli KTE36, a genome-scale metabolic model of Escherichia coli KTE36, version 2.01. It holds 16 reactions and 21 genes.

1. 3,4-Dihydroxy-2-butanone-4-phosphate synthase, EC 4.1.99.12
   D-ribulose 5-phosphate(2-) => 3,4-dihydroxy-2-butanone 4-phosphate + Formate + proton  (cytosol)
   Genes: 1169353.3.3871_6.peg
   MetaNetX MNXR26412

2. riboflavin synthase, EC 2.5.1.9
   4-(1-D-Ribitylamino)-5-aminouracil + 3,4-dihydroxy-2-butanone 4-phosphate => 6,7-Dimethyl-8-(1-D-ribityl)lumazine + 2 Water + hydrogenphosphate  (cytosol)
   Genes: 1169353.3.727_8.peg
   MetaNetX MNXR82301

3. riboflavin synthase, EC 2.5.1.9
   2 6,7-Dimethyl-8-(1-D-ribityl)lumazine => 4-(1-D-Ribitylamino)-5-aminouracil + Riboflavin  (cytosol)
   Genes: 1169353.3.2422_10.peg
   MetaNetX MNXR84099

4. CTP:riboflavin 5-phosphotransferase
   CTP + Riboflavin <=> CDP + FMN + proton  (cytosol)
   Genes: WP_001330125.1

5. Acid Phosphatase (FMN), EC 3.1.3.2
   FMN + Water => hydrogenphosphate + Riboflavin  (cytosol)
   Genes: WP_000114248.1
   MetaNetX MNXR68280

6. Riboflavin Kinase, EC 2.7.1.26
   ATP + Riboflavin => ADP + FMN + proton  (cytosol)
   Genes: 1169353.3.314_19_17.peg
   KEGG R00549; MetaNetX MNXR103429

7. FMN Adenylyltransferase, EC 2.7.7.2
   ATP + FMN + proton => Flavin adenine dinucleotide oxidized + Diphosphate  (cytosol)
   Genes: 1169353.3.314_19_17.peg
   Rhea 17240; KEGG R00161; MetaNetX MNXR95501

8. FMN reductase, EC 1.5.1.29
   FMN + proton + Nicotinamide adenine dinucleotide - reduced => Reduced FMN + Nicotinamide adenine dinucleotide  (cytosol)
   Genes: WP_001028095.1 or WG3_RS11710
   MetaNetX MNXR69003

9. diaminohydroxyphosphoribosylaminopryrimidine deaminase (25drapp), EC 3.5.4.26
   2,5-Diamino-6-(ribosylamino)-4-(3H)-pyrimidinone 5-phosphate + Water + proton => 5-Amino-6-(5-phosphoribosylamino)uracil + Ammonium  (cytosol)
   Genes: 1169353.3.726_2_5.peg

10. 5-amino-6-(5-phosphoribosylamino)uracil reductase, EC 1.1.1.193
   5-Amino-6-(5-phosphoribosylamino)uracil + proton + Nicotinamide adenine dinucleotide phosphate - reduced => 5-Amino-6-(5-phosphoribitylamino)uracil + Nicotinamide adenine dinucleotide phosphate  (cytosol)
   Genes: 1169353.3.726_2_5.peg
   MetaNetX MNXR745

11. pyrimidine phosphatase, EC 3.1.3.-
   5-Amino-6-(5-phosphoribitylamino)uracil + Water => 4-(1-D-Ribitylamino)-5-aminouracil + hydrogenphosphate  (cytosol)
   Genes: WP_001298457.1
   MetaNetX MNXR4352

12. Ferroxidase, EC 1.16.3.1
   4 Fe2+ + 4 proton + O2 => 4 Fe3+ + 2 Water  (cytosol)
   Genes: WG3_RS13885
   MetaNetX MNXR2250

13. GTP cyclohydrolase II, EC 3.5.4.25
   GTP + 3 Water => 2,5-Diamino-6-hydroxy-4-(5-phosphoribosylamino)-pyrimidine + Formate + 2 proton + Diphosphate  (cytosol)
   Genes: 1169353.3.1929.peg
   MetaNetX MNXR2835

14. diaminohydroxyphosphoribosylaminopyrimidine deaminase, EC 3.5.4.26
   2,5-Diamino-6-hydroxy-4-(5-phosphoribosylamino)-pyrimidine + Water + proton => 5-Amino-6-(5-phosphoribosylamino)uracil + Ammonium  (cytosol)
   Genes: (WG3_RS15805 and WG3_RS15805) or (WP_001299798.1 or WG3_RS02800)
   MetaNetX MNXR82287

15. GTP diphosphokinase, EC 2.7.6.5
   ATP + GTP => AMP + Guanosine 3-diphosphate 5-triphosphate + proton  (cytosol)
   Genes: WG3_RS02235 or WG3_RS20460 or WP_000226815.1
   MetaNetX MNXR69192

16. 5-Nucleotidase (dTMP), EC 3.1.3.35, 3.1.3.5, 3.1.3.89
   Water + NMN => hydrogenphosphate + N-Ribosylnicotinamide  (cytosol)
   Genes: (WG3_RS18265 or WG3_RS15460) or WG3_RS17565
   MetaNetX MNXR15016

Genes: WP_000114248.1, 1169353.3.726_2_5.peg, 1169353.3.3871_6.peg, WG3_RS15805, WP_001299798.1, WG3_RS02800, WG3_RS13885, 1169353.3.314_19_17.peg, WP_001028095.1, WG3_RS11710, 1169353.3.1929.peg, WG3_RS02235, WG3_RS20460, WP_000226815.1, WG3_RS18265, WG3_RS15460, WG3_RS17565, WP_001298457.1, WP_001330125.1, 1169353.3.727_8.peg, 1169353.3.2422_10.peg